P. vulgatus H1 (complicatedZ/CGP): genome-scale metabolic model of an organism or community that the file does not name
File P. vulgatus H1.xml in the GitHub repository complicatedZ/CGP.
kbase_compartment_data_c0: {'pH': 7, 'potential': 0, 'compartmentIndex': '0'}
kbase_compartment_data_e0: {'pH': 7, 'potential': 0, 'compartmentIndex': '0'}

The model has 960 reactions, 980 metabolites and 736 genes. Metabolites by compartment: cytosol 928, extracellular 52.
The model file names no subsystems; reactions are grouped by the subsystem or pathway that their identifiers have in BiGG, VMH, KEGG or MetaCyc, so a group may be only a fragment of its pathway.

Subsystems (reactions, genes):
- Reactions with no subsystem: 192, 204
- Purine metabolism: 65, 51
- Pyrimidine metabolism: 58, 38
- Transport: 58, 80
- Exchange and demand reactions: 57, 0
- Fatty acid biosynthesis: 36, 22
- Porphyrin and chlorophyll metabolism: 28, 19
- Glycine, serine and threonine metabolism: 23, 23
- Alanine, aspartate and glutamate metabolism: 19, 30
- Arginine and proline metabolism: 18, 17
- Pentose and glucuronate interconversions: 17, 17
- Phenylalanine, tyrosine and tryptophan biosynthesis: 17, 15
- Folate biosynthesis: 14, 13
- Glycolysis / Gluconeogenesis: 14, 19
- Histidine metabolism: 14, 12
- Cysteine and methionine metabolism: 13, 15
- Fructose and mannose metabolism: 13, 14
- Nicotinate and nicotinamide metabolism: 13, 16
- Lipopolysaccharide biosynthesis: 13, 16
- Amino sugar and nucleotide sugar metabolism: 12, 15
- Pentose phosphate pathway: 12, 15
- Pantothenate and CoA biosynthesis: 11, 8
- Lysine biosynthesis: 11, 12
- Valine, leucine and isoleucine biosynthesis: 10, 9
- Galactose metabolism: 10, 13
- biotin biosynthesis I: 10, 10
- Citrate cycle (TCA cycle): 9, 13
- Riboflavin metabolism: 9, 6
- Thiamine metabolism: 9, 8
- One carbon pool by folate: 9, 8
- Starch and sucrose metabolism: 8, 11
- Vitamin B6 metabolism: 8, 6
- Fatty Acid Degradation: 8, 1
- Propanoate metabolism: 8, 12
- Peptidoglycan biosynthesis: 7, 6
- Terpenoid backbone biosynthesis: 7, 6
- Biotin metabolism: 7, 5
- Ubiquinone and other terpenoid-quinone biosynthesis: 7, 10
- Pyruvate metabolism: 7, 9
- Streptomycin biosynthesis: 6, 7
- Valine, leucine and isoleucine degradation: 6, 6
- Glyoxylate and dicarboxylate metabolism: 6, 5
- Methane metabolism: 4, 8
- Phenylalanine metabolism: 4, 8
- superpathway of chorismate metabolism: 3, 3
- Nitrogen metabolism: 3, 2
- D-Glutamine and D-glutamate metabolism: 3, 3
- Taurine and hypotaurine metabolism: 2, 2
- Inositol phosphate metabolism: 2, 1
- Glycerophospholipid metabolism: 2, 1
- Phosphonate and phosphinate metabolism: 2, 2
- Carbon fixation in photosynthetic organisms: 2, 6
- Aminobenzoate degradation: 2, 4
- Lysine degradation: 2, 1
- Butanoate metabolism: 2, 6
- Glutathione metabolism: 2, 5
- D-Alanine metabolism: 2, 2
- aerobic respiration I (cytochrome c): 2, 4
- beta-Alanine metabolism: 2, 2
- long-chain fatty acid activation: 2, 5
- Tryptophan metabolism: 2, 2
- superpathway of fucose and rhamnose degradation: 2, 3
- thiazole biosynthesis II (aerobic bacteria): 2, 2
- S-adenosyl-L-methionine cycle I: 1, 1
- superpathway of (Kdo)2-lipid A biosynthesis: 1, 1
- D-arabinose degradation II: 1, 1
- 2-deoxy-D-glucose 6-phosphate degradation: 1, 1
- poly(ribitol phosphate) wall teichoic acid biosynthesis I (B. subtilis): 1, 3
- L-lysine biosynthesis I: 1, 1
- 1,3-propanediol biosynthesis (engineered): 1, 1
- superoxide radicals degradation: 1, 1
- rubber biosynthesis: 1, 1
- heterolactic fermentation: 1, 1
- ATP biosynthesis: 1, 9
- Tyrosine metabolism: 1, 1
- superpathway of methylglyoxal degradation: 1, 1
- Sulfur metabolism: 1, 6
- Carotenoid biosynthesis: 1, 1
- Benzoate degradation: 1, 1
- Glycerolipid metabolism: 1, 1
- Styrene degradation: 1, 2
- trehalose biosynthesis I: 1, 1
- 9-decynoate biosynthesis: 1, 3
- sedoheptulose bisphosphate bypass: 1, 4
- superpathway of purine nucleotides de novo biosynthesis II: 1, 1
- pentose phosphate pathway (oxidative branch) I: 1, 1
- Sphingolipid metabolism: 1, 1
- thiamine diphosphate biosynthesis I (E. coli): 1, 1
- biotin biosynthesis II: 1, 1
- thiazole biosynthesis I (facultative anaerobic bacteria): 1, 1
- pyruvate fermentation to acetate and lactate I: 1, 1
- methylerythritol phosphate pathway I: 1, 1
- lipoate biosynthesis and incorporation III (Bacillus): 1, 1
- glycogen degradation I: 1, 2
- L-lysine degradation VII: 1, 0

Biomass reaction GramNegativeBiomass: 0.031 DNA + 0.563 Protein + 0.21 mRNA + 0.00280458 CoA + 0.00280458 ACP + 0.00280458 NAD + 0.00280458 NADP + 0.00280458 K+ + 0.00280458 Mg + 0.00280458 fe3 + 0.00280458 Ca2+ + 0.00280458 Cl- + 0.00280458 Co2+ + 0.00280458 Cu2+ + 0.00280458 FAD + 0.00280458 Fe2+ + 0.00280458 Mn2+ + 0.00280458 Sulfate + 0.00280458 Zn2+ + 0.00280458 Pyridoxal phosphate + 0.00280458 Riboflavin + 0.00280458 S-Adenosyl-L-methionine + 0.00280458 10-Formyltetrahydrofolate + 0.00280458 Tetrahydrofolate + 0.00280458 5-Methyltetrahydrofolate + 0.00280458 GSH + 0.00280458 Heme + 0.00280458 Siroheme + 0.00280458 Spermidine + 0.00280458 Putrescine + 0.00280458 TPP + 0.00280458 Ubiquinone-8 + 0.00280458 2-Demethylmenaquinone 8 + 0.00280458 Menaquinone 8 + 0.00280458 Calomide + 0.00280458 BIOT + 0.00280458 UDP-N-acetylglucosamine + 0.00280458 FMN + 0.0311018 Stearoylcardiolipin (B. subtilis) + 0.0311018 Phosphatidylglycerol dioctadecanoyl + 0.0311018 phosphatidylethanolamine dioctadecanoyl + 0.0250024 core oligosaccharide lipid A + 0.0250024 Bactoprenyl diphosphate + 0.0250024 Peptidoglycan polymer (n subunits) + 40 ATP + 40 H2O => 0.00280458 apo-ACP + 39.9972 Phosphate + 0.00280458 Dimethylbenzimidazole + 0.00280458 Cobinamide + 0.0250024 Peptidoglycan polymer (n-1 subunits) + 40 ADP + 40 H+ + Biomass